Biotin metabolism in Acinetobacter baumannii (strain AB307-0294)
Subsystem of Path2Models BMID000000140684, a genome-scale metabolic model of Acinetobacter baumannii (strain AB307-0294). It holds 18 reactions and 15 genes.
The model assigns no subsystems; reactions are grouped by the KEGG pathway of their KEGG reaction, so a group may be only a fragment of its pathway. Arrows are two-way because the pipeline did not curate directions.

1. Biotinyl-5'-AMP:apo-[carboxylase] ligase (AMP-forming) (MNXR48741_i), EC 6.3.4.10, 6.3.4.11, 6.3.4.15, 6.3.4.9
   H(+) + AMP + Holo-[carboxylase] <-> biotinyl-5'-AMP + Apo-[carboxylase]  (intracellular)
   Genes: ABBFA_002817

2. biotin:CoA ligase (AMP-forming) (MNXR934_i), EC 6.2.1.11, 6.3.4.10, 6.3.4.11, 6.3.4.15, 6.3.4.9
   H(+) + ATP + biotin <-> diphosphate(3-) + biotinyl-5'-AMP  (intracellular)
   Genes: ABBFA_002817

3. 6-Carboxyhyxanoate:CoA ligase (AMP-forming) (MNXR1141_i), EC 6.2.1.14
   diphosphate(3-) + AMP + pimeloyl-CoA(5-) <-> CoA + pimelate(2-) + ATP  (intracellular)

4. 3-hydroxyglutaryl-[acp]-methyl-ester:NADP+ oxidoreductase (MNXR61368_i), EC 1.1.1.100
   H(+) + NADPH + 3-Ketoglutaryl-[acp] methyl ester <-> NADP(+) + 3-Hydroxyglutaryl-[acp] methyl ester  (intracellular)
   Genes: ABBFA_001415 or ABBFA_001594 or ABBFA_002078 or ABBFA_002794

5. 3-hydroxyglutaryl-[acp]-methyl-ester hydro-lyase (MNXR61369_i), EC 4.2.1.59
   H2O + Enoylglutaryl-[acp] methyl ester <-> 3-Hydroxyglutaryl-[acp] methyl ester  (intracellular)
   Genes: ABBFA_001480

6. glutaryl-[acp]-methyl-ester:NADP+ oxidoreductase (MNXR61370_i), EC 1.3.1.10
   H(+) + NADPH + Enoylglutaryl-[acp] methyl ester <-> NADP(+) + Glutaryl-[acp] methyl ester  (intracellular)
   Genes: ABBFA_003021

7. glutaryl-[acp]-methyl-ester:malonyl-[acyl-carrier protein] C-acyltransferase (decarboxylating) (MNXR61371_i), EC 2.3.1.179, 2.3.1.41
   CO(2) + holo-[acyl-carrier protein] + 3-Ketopimeloyl-[acp] methyl ester <-> carboxyacetyl-[acyl-carrier protein] + Glutaryl-[acp] methyl ester  (intracellular)
   Genes: ABBFA_002751

8. S-adenosyl-L-methionine:malonyl-CoA O-methyltransferase (MNXR61181_i), EC 2.1.1.197
   H(+) + S-adenosyl-L-homocysteine + Malonyl-[acp] methyl ester <-> S-adenosyl-L-methionine + carboxyacetyl-[acyl-carrier protein]  (intracellular)
   Genes: ABBFA_002803

9. dethiobiotin:sulfur sulfurtransferase (MNXR59220_i), EC 2.8.1.6
   2 H(+) + dethiobiotin(1-) + 2 S-adenosyl-L-methionine + 2 e(-) + a sulfur acceptor <-> biotin + 2 5'-deoxyadenosine + 2 L-methionine zwitterion  (intracellular)
   Genes: ABBFA_001969

10. S-Adenosyl-L-methionine:8-amino-7-oxononanoate aminotransferase (MNXR700_i), EC 2.6.1.62
   8-amino-7-oxononanoic acid zwitterion + S-adenosyl-L-methionine <-> 7,8-diaminononanoate cation + S-adenosyl-4-methylthio-2-oxobutanoate  (intracellular)
   Genes: ABBFA_002805 or MetaCyc_GKC3_2810_MONOMER

11. 7,8-Diaminononanoate:carbon-dioxide cyclo-ligase (MNXR1455_i), EC 6.3.3.3
   3 H(+) + dethiobiotin(1-) + ADP + phosphate <-> 7,8-diaminononanoate cation + CO(2) + ATP  (intracellular)

12. 6-Carboxyhexanoyl-CoA:L-alanine C-carboxyhexanoyltransferase (decarboxylating) (MNXR733_i), EC 2.3.1.47
   H(+) + L-alanine zwitterion + pimeloyl-CoA(5-) <-> 8-amino-7-oxononanoic acid zwitterion + CoA + CO(2)  (intracellular)
   Genes: ABBFA_002804 or MetaCyc_GKC3_2809_MONOMER

13. RXN-11484.c (MNXR61376_i), EC 2.3.1.47
   8-amino-7-oxononanoic acid zwitterion + CO(2) + holo-[acyl-carrier protein] <-> Pimelyl-[acyl-carrier protein] + L-alanine zwitterion  (intracellular)
   Genes: ABBFA_002804

14. pimelyl-[acyl-carrier protein] methyl ester hydrolase (MNXR9407_i), EC 3.1.1.85
   Pimelyl-[acyl-carrier protein] + methanol <-> Pimelyl-[acyl-carrier protein] methyl ester + H2O  (intracellular)
   Genes: ABBFA_002806

15. pimelyl-[acyl-carrier protein]-methyl-ester:NADP+ oxidoreductase (MNXR61374_i), EC 1.3.1.10
   H(+) + NADPH + Enoylpimeloyl-[acp] methyl ester <-> Pimelyl-[acyl-carrier protein] methyl ester + NADP(+)  (intracellular)
   Genes: ABBFA_003021

16. 3-hydroxypimeloyl-[acp]-methyl-ester:NADP+ oxidoreductase (MNXR61372_i), EC 1.1.1.100
   H(+) + NADPH + 3-Ketopimeloyl-[acp] methyl ester <-> NADP(+) + 3-Hydroxypimeloyl-[acp] methyl ester  (intracellular)
   Genes: ABBFA_001415 or ABBFA_001594 or ABBFA_002078 or ABBFA_002794

17. 3-hydroxypimeloyl-[acp]-methyl-ester hydro-lyase (MNXR61373_i), EC 4.2.1.59
   H2O + Enoylpimeloyl-[acp] methyl ester <-> 3-Hydroxypimeloyl-[acp] methyl ester  (intracellular)
   Genes: ABBFA_001480

18. malonyl-[acyl-carrier protein]-methyl-ester:malonyl-[acyl-carrier protein] C-acyltransferase (MNXR61367_i), EC 2.3.1.179, 2.3.1.41
   CO(2) + holo-[acyl-carrier protein] + 3-Ketoglutaryl-[acp] methyl ester <-> carboxyacetyl-[acyl-carrier protein] + Malonyl-[acp] methyl ester  (intracellular)
   Genes: ABBFA_002751